One subsystem of AGORA2 Citrobacter nov ERR2221352, a genome-scale metabolic model of Citrobacter nov ERR2221352, version 2.01: 10 reactions and 7 genes.

- L-Aspartate 4-semialdehyde + Pyruvate -> 2,3-Dihydrodipicolinate + 2 H2O + H+ in the cytosol. dihydrodipicolinate synthase (EC 4.3.3.7), no gene assigned. MetaNetX MNXR1557.
- 2,3-Dihydrodipicolinate + H+ + NADPH <-> NADP+ + 2,3,4,5-Tetrahydrodipicolinate in the cytosol. Dihydrodipicolinate reductase (NADPH), reversible (EC 1.3.1.26), no gene assigned.
- H2O + Succinyl-CoA + 2,3,4,5-Tetrahydrodipicolinate -> CoA + N-Succinyl-2-L-amino-6-oxoheptanedioate in the cytosol. tetrahydrodipicolinate succinylase (EC 2.3.1.117), encoded by ERR2221352.contigs.RAST.CDS.2353. MetaNetX MNXR5036.
- 2-Oxoglutarate + N-Succinyl-LL-2,6-diaminoheptanedioate <-> L-glutamate + N-Succinyl-2-L-amino-6-oxoheptanedioate in the cytosol. succinyldiaminopimelate transaminase (EC 2.6.1.17), encoded by ERR2221352.contigs.RAST.CDS.205. MetaNetX MNXR32377.
- L-2-Amino-6-oxopimelate -> H2O + H+ + 2,3,4,5-Tetrahydrodipicolinate in the cytosol. L-2-Amino-6-oxopimelate conversion to 2,3,4,5-Tetrahydrodipicolinate (spontaneous), no gene assigned. MetaNetX MNXR15641.
- H2O + N-Succinyl-LL-2,6-diaminoheptanedioate -> LL-2,6-Diaminoheptanedioate + Succinate in the cytosol. succinyl-diaminopimelate desuccinylase (EC 3.5.1.18), encoded by ERR2221352.contigs.RAST.CDS.4501. MetaNetX MNXR4792.
- LL-2,6-Diaminoheptanedioate <-> meso-2,6-Diaminoheptanedioate in the cytosol. diaminopimelate epimerase (EC 5.1.1.7), encoded by ERR2221352.contigs.RAST.CDS.311. MetaNetX MNXR1432.
- meso-2,6-Diaminoheptanedioate + H+ -> CO2 + L-lysine in the cytosol. diaminopimelate decarboxylase (EC 4.1.1.20), encoded by ERR2221352.contigs.RAST.CDS.3693. MetaNetX MNXR1430.
- L-lysine <-> (3S)-3,6-Diaminohexanoate in the cytosol. Lysine 2,3-aminomutase (EC 5.4.3.2), encoded by ERR2221352.contigs.RAST.CDS.2780. MetaNetX MNXR3345.
- H+ + L-lysine -> 1,5-Diaminopentane + CO2 in the cytosol. lysine decarboxylase (EC 4.1.1.18), encoded by ERR2221352.contigs.RAST.CDS.2333. MetaNetX MNXR3346.

Subsystem: Lysine metabolism